Pathway: Biosynthesis of cofactors - Nocardiopsis changdeensis (part 2 of 2)
KEGG pathway ncg01240
Organism: Nocardiopsis changdeensis (Prokaryotes > Bacteria > Actinomycetota > Nocardiopsis)
The steps and any description are KEGG's general ones. This genome's genes are matched to them by orthology.
Only part of this genome's gene assignments is listed here.

[Menaquinone biosynthesis, chorismate (+ polyprenyl-PP) => menaquinol (module M00116, partly present)]
(8) 1,4-Dihydroxy-2-naphthoate + all-trans-Polyprenyl diphosphate => Demethylmenaquinol. all-trans-Polyprenyl diphosphate + 1,4-Dihydroxy-2-naphthoate <=> Demethylmenaquinol + Diphosphate + CO2 (R10757, EC 2.5.1.74). Catalysed by 1,4-dihydroxy-2-naphthoate polyprenyltransferase: KGD84_24135.
(9) Demethylmenaquinol => Menaquinol. Demethylmenaquinol + S-Adenosyl-L-methionine <=> Menaquinol + S-Adenosyl-L-homocysteine (R09736, EC 2.1.1.163). Catalysed by demethylmenaquinone methyltransferase / 2-methoxy-6-polyprenyl-1,4-benzoquinol methylase: KGD84_28550.

[Thiamine biosynthesis, prokaryotes, AIR (+ DXP/glycine) => TMP/TPP (module M00895, partly present)]
(1) Sulfur-carrier protein => Adenylyl-[sulfur-carrier protein]. Reaction R07459.
(2) Adenylyl-[sulfur-carrier protein] => Thiocarboxy-[sulfur-carrier protein]. [Enzyme]-S-sulfanylcysteine + Adenylyl-[sulfur-carrier protein] + Reduced acceptor <=> AMP + Thiocarboxy-[sulfur-carrier protein] + [Enzyme]-cysteine + Acceptor (R07461, EC 2.8.1.4). Catalysed by tRNA uracil 4-sulfurtransferase: thiI (KGD84_09560).
(3) New starting compound: Glycine => Iminoglycine. Glycine + Oxygen <=> Iminoglycine + Hydrogen peroxide (R07463, EC 1.4.3.19). Catalysed by glycine oxidase: thiO (KGD84_09595).
(4) 1-Deoxy-D-xylulose 5-phosphate + Iminoglycine + Thiocarboxy-[sulfur-carrier protein] => 2-[(2R,5Z)-2-Carboxy-4-methylthiazol-5(2H)-ylidene]ethyl phosphate. 1-Deoxy-D-xylulose 5-phosphate + Iminoglycine + Thiocarboxy-[sulfur-carrier protein] <=> 2-[(2R,5Z)-2-Carboxy-4-methylthiazol-5(2H)-ylidene]ethyl phosphate + Sulfur-carrier protein + 2 H2O (R10247, EC 2.8.1.10). Catalysed by thiazole synthase: KGD84_09585.
(5) 2-[(2R,5Z)-2-Carboxy-4-methylthiazol-5(2H)-ylidene]ethyl phosphate => 2-(2-Carboxy-4-methylthiazol-5-yl)ethyl phosphate. Reaction R09977.
(6) New starting compound: Aminoimidazole ribotide => 4-Amino-2-methyl-5-(phosphooxymethyl)pyrimidine. Aminoimidazole ribotide + S-Adenosyl-L-methionine <=> 4-Amino-2-methyl-5-(phosphooxymethyl)pyrimidine + 5'-Deoxyadenosine + L-Methionine + Formate + CO (R03472, EC 4.1.99.17). Catalysed by phosphomethylpyrimidine synthase: thiC (KGD84_06015).
(7) 4-Amino-2-methyl-5-(phosphooxymethyl)pyrimidine => 4-Amino-5-hydroxymethyl-2-methylpyrimidine diphosphate. ATP + 4-Amino-2-methyl-5-(phosphooxymethyl)pyrimidine <=> ADP + 4-Amino-5-hydroxymethyl-2-methylpyrimidine diphosphate (R04509, EC 2.7.4.7). Catalysed by hydroxymethylpyrimidine/phosphomethylpyrimidine kinase: thiD (KGD84_24350).
(8) 4-Amino-5-hydroxymethyl-2-methylpyrimidine diphosphate + 2-(2-Carboxy-4-methylthiazol-5-yl)ethyl phosphate => Thiamin monophosphate. 4-Amino-5-hydroxymethyl-2-methylpyrimidine diphosphate + 2-(2-Carboxy-4-methylthiazol-5-yl)ethyl phosphate <=> Thiamin monophosphate + Diphosphate + CO2 (R10712, EC 2.5.1.3). Catalysed by thiamine-phosphate pyrophosphorylase: KGD84_09605.
(9) Thiamin monophosphate => Thiamin diphosphate. ATP + Thiamin monophosphate <=> ADP + Thiamin diphosphate (R00617, EC 2.7.4.16). Catalysed by thiamine-monophosphate kinase: KGD84_26515.

[NAD biosynthesis, aspartate => quinolinate => NAD (module M00115, partly present)]
(1) L-Aspartate => Iminoaspartate. L-Aspartate + Oxygen <=> Iminoaspartate + Hydrogen peroxide (R00481, EC 1.4.3.16). Catalysed by L-aspartate oxidase: KGD84_28715.
(2) Iminoaspartate => Quinolinate. Quinolinate + 2 H2O + Orthophosphate <=> Iminoaspartate + Glycerone phosphate (R04292, EC 2.5.1.72). Catalysed by quinolinate synthase: nadA (KGD84_25470).
(3) Quinolinate => Nicotinate D-ribonucleotide. Reaction R03348.
(4) Nicotinate D-ribonucleotide => Deamino-NAD+. ATP + Nicotinate D-ribonucleotide <=> Diphosphate + Deamino-NAD+ (R03005, EC 2.7.7.18). Catalysed by nicotinate-nucleotide adenylyltransferase: nadD (KGD84_08090).
(5) Deamino-NAD+ => NAD+. ATP + Deamino-NAD+ + Ammonia <=> AMP + Diphosphate + NAD+ (R00189, EC 6.3.1.5). Catalysed by NAD+ synthase: nadE (KGD84_30615). Alternatively: ATP + Deamino-NAD+ + L-Glutamine + H2O <=> AMP + Diphosphate + NAD+ + L-Glutamate (R00257, EC 6.3.5.1). Catalysed by NAD+ synthase (glutamine-hydrolysing): KGD84_09220.

[NAD biosynthesis, tryptophan => quinolinate => NAD (module M00912, partly present)]
(1) L-Tryptophan => L-Formylkynurenine. L-Tryptophan + Oxygen <=> L-Formylkynurenine (R00678, EC 1.13.11.11). Catalysed by tryptophan 2,3-dioxygenase: KGD84_23475.
(2) L-Formylkynurenine => L-Kynurenine. Reaction R01959.
(3) L-Kynurenine => 3-Hydroxy-L-kynurenine. Reaction R01960.
(4) 3-Hydroxy-L-kynurenine => 3-Hydroxyanthranilate. 3-Hydroxy-L-kynurenine + H2O <=> 3-Hydroxyanthranilate + L-Alanine (R02668, EC 3.7.1.3). Catalysed by kynureninase: kynU (KGD84_23470).
(5) 3-Hydroxyanthranilate => 2-Amino-3-carboxymuconate semialdehyde. Reaction R02665.
(6) 2-Amino-3-carboxymuconate semialdehyde => Quinolinate. Quinolinate + H2O <=> 2-Amino-3-carboxymuconate semialdehyde (R04293). Non-enzymatic.
(7) Quinolinate => Nicotinate D-ribonucleotide. Reaction R03348.
(8) Nicotinate D-ribonucleotide => Deamino-NAD+. Reaction R03005 (nadD), as in step 4 of module M00115.
(9) Deamino-NAD+ => NAD+. Reaction R00189 (nadE), as in step 5 of module M00115. Alternatively: Reaction R00257 (KGD84_09220), as in step 5 of module M00115.

[Pantothenate biosynthesis, valine/L-aspartate => pantothenate (module M00119, partly present)]
(1) L-Valine <=> 3-Methyl-2-oxobutanoic acid. L-Valine + 2-Oxoglutarate <=> 3-Methyl-2-oxobutanoic acid + L-Glutamate (R01214, EC 2.6.1.42). Catalysed by branched-chain amino acid aminotransferase: KGD84_08835, KGD84_26670.
(2) 3-Methyl-2-oxobutanoic acid => 2-Dehydropantoate. 5,10-Methylenetetrahydrofolate + 3-Methyl-2-oxobutanoic acid + H2O <=> Tetrahydrofolate + 2-Dehydropantoate (R01226, EC 2.1.2.11). Catalysed by 3-methyl-2-oxobutanoate hydroxymethyltransferase: panB (KGD84_09145).
(3) 2-Dehydropantoate => (R)-Pantoate. (R)-Pantoate + NADP+ <=> 2-Dehydropantoate + NADPH + H+ (R02472, EC 1.1.1.169). Catalysed by 2-dehydropantoate 2-reductase: KGD84_12680, KGD84_17170, KGD84_18475.
(4) New starting compound: L-Aspartate => beta-Alanine. L-Aspartate <=> beta-Alanine + CO2 (R00489, EC 4.1.1.11). Catalysed by aspartate 1-decarboxylase: KGD84_20870.
(5) (R)-Pantoate + beta-Alanine => Pantothenate. Reaction R02473.

[Molybdenum cofactor biosynthesis, GTP => molybdenum cofactor (module M00880, partly present)]
(1) GTP => (8S)-3',8-Cyclo-7,8-dihydroguanosine 5'-triphosphate. GTP + S-Adenosyl-L-methionine + Reduced acceptor <=> (8S)-3',8-Cyclo-7,8-dihydroguanosine 5'-triphosphate + 5'-Deoxyadenosine + L-Methionine + Acceptor (R09394, EC 4.1.99.22). Catalysed by GTP 3',8-cyclase: moaA (KGD84_21500).
(2) (8S)-3',8-Cyclo-7,8-dihydroguanosine 5'-triphosphate => Precursor Z. (8S)-3',8-Cyclo-7,8-dihydroguanosine 5'-triphosphate + H2O <=> Precursor Z + Diphosphate (R11372, EC 4.6.1.17). Catalysed by cyclic pyranopterin monophosphate synthase: moaC (KGD84_04210).
(3) Precursor Z => Molybdopterin. Precursor Z + 2 Thiocarboxy-[sulfur-carrier protein] <=> Molybdopterin + 2 Sulfur-carrier protein (R09395, EC 2.8.1.12). Catalysed by molybdopterin synthase catalytic subunit: KGD84_05470.
(4) Molybdopterin => Adenylated molybdopterin. Reaction R09726.
(5) Adenylated molybdopterin => Molybdoenzyme molybdenum cofactor. Adenylated molybdopterin + Molybdate <=> Molybdoenzyme molybdenum cofactor + AMP + H2O (R09735, EC 2.10.1.1). Catalysed by molybdopterin molybdotransferase: KGD84_04205, KGD84_08660, KGD84_12685.

[C1-unit interconversion, prokaryotes (module M00140, partly present)]
(1) Tetrahydrofolate => 5,10-Methylenetetrahydrofolate. 5,10-Methylenetetrahydrofolate + Glycine + H2O <=> Tetrahydrofolate + L-Serine (R00945, EC 2.1.2.1). Catalysed by glycine hydroxymethyltransferase: KGD84_25320.
(2) 5,10-Methylenetetrahydrofolate <=> 5,10-Methenyltetrahydrofolate. 5,10-Methylenetetrahydrofolate + NADP+ <=> 5,10-Methenyltetrahydrofolate + NADPH (R01220, EC 1.5.1.5). Catalysed by methylenetetrahydrofolate dehydrogenase (NADP+) / methenyltetrahydrofolate cyclohydrolase: KGD84_04735.
(3) 5,10-Methenyltetrahydrofolate <=> 10-Formyltetrahydrofolate. 5,10-Methenyltetrahydrofolate + H2O <=> 10-Formyltetrahydrofolate + H+ (R01655, EC 3.5.4.9). Catalysed by methylenetetrahydrofolate dehydrogenase (NADP+) / methenyltetrahydrofolate cyclohydrolase: KGD84_04735.
(4) 10-Formyltetrahydrofolate => Tetrahydrofolate. Reaction R00943.

[Further reactions]
- Cobalt-sirohydrochlorin => Cobalt-factor III. Cobalt-sirohydrochlorin + S-Adenosyl-L-methionine <=> Cobalt-factor III + S-Adenosyl-L-homocysteine (R05808, EC 2.1.1.151). Catalysed by precorrin-2 C20-methyltransferase / precorrin-3B C17-methyltransferase: KGD84_13845.
- Cobalt-precorrin 4 => Cobalt-precorrin 5A. Cobalt-precorrin 4 + S-Adenosyl-L-methionine <=> Cobalt-precorrin 5A + S-Adenosyl-L-homocysteine (R05810, EC 2.1.1.271). Catalysed by precorrin-4/cobalt-precorrin-4 C11-methyltransferase: cobM.
- Cobalt-precorrin 6 => Cobalt-dihydro-precorrin 6. Cobalt-precorrin 6 + NADH + H+ <=> Cobalt-dihydro-precorrin 6 + NAD+ (R05812, EC 1.3.1.106). Catalysed by precorrin-6A/cobalt-precorrin-6A reductase: KGD84_13880.
- Cobalt-dihydro-precorrin 6 => Cobalt-precorrin 7. Cobalt-dihydro-precorrin 6 + S-Adenosyl-L-methionine <=> Cobalt-precorrin 7 + S-Adenosyl-L-homocysteine + CO2 (R07774, EC 2.1.1.196). Catalysed by precorrin-6B C5,15-methyltransferase / cobalt-precorrin-6B C5,C15-methyltransferase: cbiE.
- Cobalt-precorrin 7 => Cobalt-precorrin 8. Cobalt-precorrin 7 + S-Adenosyl-L-methionine <=> Cobalt-precorrin 8 + S-Adenosyl-L-homocysteine (R07775, EC 2.1.1.289). Catalysed by precorrin-6B C5,15-methyltransferase / cobalt-precorrin-6B C5,C15-methyltransferase: cbiE.
- Cobalt-precorrin 8 <=> Cobyrinate (R05814, EC 5.4.99.60). Catalysed by precorrin-8X/cobalt-precorrin-8 methylmutase: KGD84_13840.
- Malonyl-[acp] methyl ester => 3-Ketoglutaryl-[acp] methyl ester. Malonyl-[acp] methyl ester + Malonyl-[acyl-carrier protein] <=> 3-Ketoglutaryl-[acp] methyl ester + CO2 + Acyl-carrier protein (R10115, EC 2.3.1.179). Catalysed by 3-oxoacyl-[acyl-carrier-protein] synthase II: fabF (KGD84_10520).
- 3-Ketoglutaryl-[acp] methyl ester => 3-Hydroxyglutaryl-[acp] methyl ester. 3-Ketoglutaryl-[acp] methyl ester + NADPH + H+ <=> 3-Hydroxyglutaryl-[acp] methyl ester + NADP+ (R10116, EC 1.1.1.100). Catalysed by 3-oxoacyl-[acyl-carrier protein] reductase: KGD84_11305, KGD84_11685, KGD84_13570, KGD84_16375, KGD84_21020, KGD84_22060, fabG (KGD84_24920), KGD84_30280.
- Glutaryl-[acp] methyl ester => 3-Ketopimeloyl-[acp] methyl ester. Glutaryl-[acp] methyl ester + Malonyl-[acyl-carrier protein] <=> 3-Ketopimeloyl-[acp] methyl ester + CO2 + Acyl-carrier protein (R10119, EC 2.3.1.179). Catalysed by 3-oxoacyl-[acyl-carrier-protein] synthase II: fabF.
- 3-Ketopimeloyl-[acp] methyl ester => 3-Hydroxypimeloyl-[acp] methyl ester. 3-Ketopimeloyl-[acp] methyl ester + NADPH + H+ <=> 3-Hydroxypimeloyl-[acp] methyl ester + NADP+ (R10120, EC 1.1.1.100). Catalysed by 3-oxoacyl-[acyl-carrier protein] reductase: KGD84_11305, KGD84_11685, KGD84_13570, KGD84_16375, KGD84_21020, KGD84_22060, fabG, KGD84_30280.
- 2-Methoxy-6-all-trans-polyprenyl-1,4-benzoquinol => 5-Methoxy-2-methyl-3-(all-trans-polyprenyl)benzene-1,4-diol. S-Adenosyl-L-methionine + 2-Methoxy-6-all-trans-polyprenyl-1,4-benzoquinol <=> S-Adenosyl-L-homocysteine + 5-Methoxy-2-methyl-3-(all-trans-polyprenyl)benzene-1,4-diol (R09737, EC 2.1.1.201). Catalysed by demethylmenaquinone methyltransferase / 2-methoxy-6-polyprenyl-1,4-benzoquinol methylase: KGD84_28550.
- D-Fructose 6-phosphate => D-Mannose 6-phosphate. D-Mannose 6-phosphate <=> D-Fructose 6-phosphate (R00772, EC 5.3.1.8). Catalysed by mannose-6-phosphate isomerase: manA (KGD84_08675).
- 7,8-Dihydroneopterin => 6-(Hydroxymethyl)-7,8-dihydropterin. 7,8-Dihydroneopterin <=> Glycolaldehyde + 6-(Hydroxymethyl)-7,8-dihydropterin (R03504, EC 4.1.2.25). Catalysed by 7,8-dihydroneopterin aldolase/epimerase/oxygenase: folB (KGD84_28760).
- 6-(Hydroxymethyl)-7,8-dihydropterin => Dihydropteroate. 6-(Hydroxymethyl)-7,8-dihydropterin + 4-Aminobenzoate <=> Dihydropteroate + H2O (R03066, EC 2.5.1.15). Catalysed by dihydropteroate synthase: folP (KGD84_28770).
- 6-Hydroxymethyl-7,8-dihydropterin diphosphate => Dihydropteroate. 6-Hydroxymethyl-7,8-dihydropterin diphosphate + 4-Aminobenzoate <=> Diphosphate + Dihydropteroate (R03067, EC 2.5.1.15). Catalysed by dihydropteroate synthase: folP.
- Dihydropteroate => Dihydrofolate. ATP + Dihydropteroate + L-Glutamate <=> ADP + Orthophosphate + Dihydrofolate (R02237, EC 6.3.2.12, 6.3.2.17). Catalysed by dihydrofolate synthase / folylpolyglutamate synthase: KGD84_07965, KGD84_07970.
- D-Glucose 1-phosphate => UDP-glucose. UTP + D-Glucose 1-phosphate <=> Diphosphate + UDP-glucose (R00289, EC 2.7.7.9). Catalysed by UTP--glucose-1-phosphate uridylyltransferase: galU (KGD84_04200).
- UDP-glucose => UDP-glucuronate. UDP-glucose + H2O + 2 NAD+ <=> UDP-glucuronate + 2 NADH + 2 H+ (R00286, EC 1.1.1.22). Catalysed by UDPglucose 6-dehydrogenase: KGD84_05105.
- 2-Oxo-3-hydroxy-4-phosphobutanoate <=> O-Phospho-4-hydroxy-L-threonine. O-Phospho-4-hydroxy-L-threonine + 2-Oxoglutarate <=> 2-Oxo-3-hydroxy-4-phosphobutanoate + L-Glutamate (R05085, EC 2.6.1.52). Catalysed by phosphoserine aminotransferase: KGD84_03800.
- Pyridoxine phosphate => Pyridoxal phosphate. Pyridoxine phosphate + Oxygen <=> Hydrogen peroxide + Pyridoxal phosphate (R00278, EC 1.4.3.5). Catalysed by pyridoxamine 5'-phosphate oxidase: pdxH (KGD84_03810), KGD84_11320.
- (2S)-2-Phospholactate => (2S)-Lactyl-2-diphospho-5'-guanosine. (2S)-2-Phospholactate + GTP <=> (2S)-Lactyl-2-diphospho-5'-guanosine + Diphosphate (R09397, EC 2.7.7.68). Catalysed by 2-phospho-L-lactate/phosphoenolpyruvate guanylyltransferase: cofC (KGD84_26585).
- (2S)-Lactyl-2-diphospho-5'-guanosine + 7,8-Didemethyl-8-hydroxy-5-deazariboflavin => Coenzyme F420-0. 7,8-Didemethyl-8-hydroxy-5-deazariboflavin + (2S)-Lactyl-2-diphospho-5'-guanosine <=> Coenzyme F420-0 + GMP (R09398, EC 2.7.8.28). Catalysed by LPPG:FO 2-phospho-L-lactate transferase: KGD84_05650.
- 6-Amino-6-deoxyfutalosine => Futalosine. 6-Amino-6-deoxyfutalosine + H2O <=> Futalosine + Ammonia (R10695, EC 3.5.4.40). Catalysed by aminodeoxyfutalosine deaminase: KGD84_00600.
- 3-Aminopropanal => beta-Alanine. 3-Aminopropanal + NAD+ + H2O <=> beta-Alanine + NADH + H+ (R00904, EC 1.2.1.3). Catalysed by aldehyde dehydrogenase (NAD+): KGD84_07865, KGD84_08940, KGD84_13225, KGD84_14650.
- 8-Amino-7-(carboxyamino)nonanoate => Dethiobiotin. 8-Amino-7-(carboxyamino)nonanoate + ATP <=> Dethiobiotin + ADP + Orthophosphate (R12934, EC 6.3.3.3). Catalysed by dethiobiotin synthetase: bioD.
- L-Glutamate => gamma-L-Glutamyl-L-cysteine. ATP + L-Glutamate + L-Cysteine <=> ADP + Orthophosphate + gamma-L-Glutamyl-L-cysteine (R00894, EC 6.3.2.2). Catalysed by glutamate---cysteine ligase: egtA (KGD84_24175).
- D-Ribose 5-phosphate + D-Glyceraldehyde 3-phosphate + L-Glutamine => Pyridoxal phosphate. D-Ribose 5-phosphate + D-Glyceraldehyde 3-phosphate + L-Glutamine <=> Pyridoxal phosphate + L-Glutamate + 3 H2O + Orthophosphate (R10089, EC 4.3.3.6). Catalysed by pyridoxal 5'-phosphate synthase pdxS subunit: pdxS (KGD84_23310); pyridoxal 5'-phosphate synthase pdxT subunit: pdxT (KGD84_23305).
- 7,8-Dihydroneopterin 3'-triphosphate => 7,8-Dihydroneopterin. 7,8-Dihydroneopterin 3'-triphosphate + 3 H2O <=> 7,8-Dihydroneopterin + 3 Orthophosphate (R04620, EC 3.1.3.1). Catalysed by alkaline phosphatase D: KGD84_13955, KGD84_16230.
- Chorismate => 4-Amino-4-deoxychorismate. Chorismate + L-Glutamine <=> 4-Amino-4-deoxychorismate + L-Glutamate (R01716, EC 2.6.1.85). Catalysed by para-aminobenzoate synthetase: pabB (KGD84_15415).
- Phylloquinone => Phylloquinol. Phylloquinone + NADH + H+ <=> Phylloquinol + NAD+ (R03816, EC 1.6.5.2). Catalysed by NAD(P)H dehydrogenase (quinone): KGD84_13025; NAD(P)H dehydrogenase (quinone): KGD84_09630, KGD84_19555.
- Heme => Heme O. Heme + H2O + trans,trans-Farnesyl diphosphate <=> Heme O + Diphosphate (R07411, EC 2.5.1.141). Catalysed by heme o synthase: KGD84_10365.
- Heme O => Heme A. Heme O + H2O + 2 Acceptor <=> Heme A + 2 Reduced acceptor (R07412, EC 1.17.99.9). Catalysed by heme a synthase: KGD84_10410.
- GTP => 7,8-Dihydroneopterin 3'-triphosphate. GTP + H2O <=> 7,8-Dihydroneopterin 3'-triphosphate + Formate (R00424, EC 3.5.4.16). Catalysed by GTP cyclohydrolase IA: folE (KGD84_07510), folE (KGD84_28775).
- 7,8-Dihydroneopterin 3'-triphosphate => 6-Pyruvoyltetrahydropterin. 7,8-Dihydroneopterin 3'-triphosphate <=> 6-Pyruvoyltetrahydropterin + Triphosphate (R04286, EC 4.2.3.12). Catalysed by 6-pyruvoyltetrahydropterin/6-carboxytetrahydropterin synthase: KGD84_07520, KGD84_18860.
- 4-Methyl-5-(2-phosphooxyethyl)thiazole + 4-Amino-5-hydroxymethyl-2-methylpyrimidine diphosphate => Thiamin monophosphate. 4-Amino-5-hydroxymethyl-2-methylpyrimidine diphosphate + 4-Methyl-5-(2-phosphooxyethyl)thiazole <=> Diphosphate + Thiamin monophosphate (R03223, EC 2.5.1.3). Catalysed by thiamine-phosphate pyrophosphorylase: KGD84_09605.
- Menaquinone => Menaquinol. Menaquinone + H+ + NADH <=> Menaquinol + NAD+ (R02964, EC 1.6.5.2). Catalysed by NAD(P)H dehydrogenase (quinone): KGD84_13025; NAD(P)H dehydrogenase (quinone): KGD84_09630, KGD84_19555.
- NAD+ => NADP+. ATP + NAD+ <=> ADP + NADP+ (R00104, EC 2.7.1.23). Catalysed by NAD+ kinase: KGD84_10065.
- Tetrahydrofolate <=> THF-L-glutamate. ATP + Tetrahydrofolate + L-Glutamate <=> ADP + Orthophosphate + THF-L-glutamate (R00942, EC 6.3.2.17). Catalysed by dihydrofolate synthase / folylpolyglutamate synthase: KGD84_07965, KGD84_07970.
- Thiamine => 5-(2-Hydroxyethyl)-4-methylthiazole + 4-Amino-5-hydroxymethyl-2-methylpyrimidine. Thiamine + H2O <=> 4-Amino-5-hydroxymethyl-2-methylpyrimidine + 5-(2-Hydroxyethyl)-4-methylthiazole + H+ (R02133, EC 3.5.99.2). Catalysed by thiaminase (transcriptional activator TenA): KGD84_00125.
- 4-Amino-5-hydroxymethyl-2-methylpyrimidine => 4-Amino-2-methyl-5-(phosphooxymethyl)pyrimidine. ATP + 4-Amino-5-hydroxymethyl-2-methylpyrimidine <=> ADP + 4-Amino-2-methyl-5-(phosphooxymethyl)pyrimidine (R03471, EC 2.7.1.49). Catalysed by hydroxymethylpyrimidine/phosphomethylpyrimidine kinase: thiD.
- Enzyme N6-(dihydrolipoyl)lysine <=> Enzyme N6-(lipoyl)lysine. Enzyme N6-(dihydrolipoyl)lysine + NAD+ <=> Enzyme N6-(lipoyl)lysine + NADH + H+ (R07618, EC 1.8.1.4). Catalysed by dihydrolipoyl dehydrogenase: lpdA (KGD84_01135), lpdA (KGD84_09345).
- Pyridoxal <=> Pyridoxal phosphate. ATP + Pyridoxal <=> ADP + Pyridoxal phosphate (R00174, EC 2.7.1.35). Catalysed by pyridoxine kinase: thiD (KGD84_28950).
- L-Methionine => S-Adenosyl-L-methionine. Orthophosphate + Diphosphate + S-Adenosyl-L-methionine <=> ATP + L-Methionine + H2O (R00177, EC 2.5.1.6). Catalysed by S-adenosylmethionine synthetase: metK (KGD84_09725).
- Nicotinamide => Nicotinate. Nicotinamide + H2O <=> Nicotinate + Ammonia (R01268, EC 3.5.1.19). Catalysed by nicotinamidase/pyrazinamidase: KGD84_25565.
- Nicotinate => Nicotinate D-ribonucleotide. Nicotinate D-ribonucleotide + Diphosphate + ADP + Orthophosphate <=> Nicotinate + 5-Phospho-alpha-D-ribose 1-diphosphate + ATP + H2O + H+ (R01724, EC 6.3.4.21). Catalysed by nicotinate phosphoribosyltransferase: KGD84_25560.
- Cob(I)alamin => Cobamide coenzyme. ATP + Cob(I)alamin <=> Triphosphate + Cobamide coenzyme (R01492, EC 2.5.1.17). Catalysed by cob(I)alamin adenosyltransferase: KGD84_25770; cob(I)alamin adenosyltransferase: cobO.
- Pyridoxine <=> Pyridoxine phosphate. ATP + Pyridoxine <=> ADP + Pyridoxine phosphate (R01909, EC 2.7.1.35). Catalysed by pyridoxine kinase: thiD.
- L-Cysteine => [Enzyme]-S-sulfanylcysteine. [Enzyme]-cysteine + L-Cysteine <=> [Enzyme]-S-sulfanylcysteine + L-Alanine (R07460, EC 2.8.1.7). Catalysed by cysteine desulfurase: KGD84_05555.
- THF-polyglutamate <=> THF-polyglutamate. ATP + THF-polyglutamate(n) + L-Glutamate <=> ADP + Orthophosphate + THF-polyglutamate(n+1) (R04241, EC 6.3.2.17). Catalysed by dihydrofolate synthase / folylpolyglutamate synthase: KGD84_07965, KGD84_07970.

[Other genes on the map]
- folK (KGD84_28755): 2-amino-4-hydroxy-6-hydroxymethyldihydropteridine diphosphokinase [K00950; EC 2.7.6.3]

[Modules complete in this genome]
- Riboflavin biosynthesis, plants and bacteria, GTP => riboflavin/FMN/FAD (M00125)
- Adenine ribonucleotide biosynthesis, IMP => ADP,ATP (M00049)
- Pyrimidine ribonucleotide biosynthesis, UMP => UDP/UTP,CDP/CTP (M00052)
- Coenzyme A biosynthesis, pantothenate => CoA (M00120)
- Heme biosynthesis, plants and bacteria, glutamate => heme (M00121)
- Cobalamin biosynthesis, cobyrinate a,c-diamide => cobalamin (M00122)
- Biotin biosynthesis, pimeloyl-ACP/CoA => biotin (M00123)
- Siroheme biosynthesis, glutamyl-tRNA => siroheme (M00846)
- Lipoic acid biosynthesis, plants and bacteria, octanoyl-ACP => dihydrolipoyl-E2/H (M00881)
- Heme biosynthesis, bacteria, glutamyl-tRNA => coproporphyrin III => heme (M00926)
- Pyridoxal phosphate biosynthesis, R5P + glyceraldehyde-3P + glutamine => pyridoxal-P (M00916)
